Synthesis and degradation of ketone bodies in Rhodotorula toruloides NP11
Subsystem of Rhodosporidium toruloides-GEM_v1.3.0 (SysBioChalmers/MESBcourse), a genome-scale metabolic model of Rhodotorula toruloides NP11. It holds 7 reactions and 4 genes.
The model file names no subsystems; reactions are grouped by the subsystem or pathway that their identifiers have in BiGG, VMH, KEGG or MetaCyc, so a group may be only a fragment of its pathway.

1. acetyl-CoA C-acetyltransferase (r_0103), EC 2.3.1.9
   2 acetyl-CoA => acetoacetyl-CoA + CoA  (cytoplasm)
   Genes: RHTO_02048
   Rhea 21036; KEGG R00238; MetaNetX MNXR95194
   Note: Included by getModelFromHomology

2. hydroxymethylglutaryl CoA synthase (r_0559), EC 2.3.3.10
   acetoacetyl-CoA + acetyl-CoA + H2O => 3-hydroxy-3-methylglutaryl-CoA + CoA + H+  (cytoplasm)
   Genes: RHTO_02305
   Rhea 10188; KEGG R01978; MetaNetX MNXR100660;MNXR107257
   Note: Included by getModelFromHomology

3. acetyl-CoA C-acetyltransferase (r_0104), EC 2.3.1.9
   2 acetyl-CoA => acetoacetyl-CoA + CoA  (mitochondrion)
   Genes: RHTO_02048
   Rhea 21036; KEGG R00238; MetaNetX MNXR95194
   Note: Included by getModelFromHomology

4. hydroxymethylglutaryl CoA synthase (r_0560), EC 2.3.3.10
   acetoacetyl-CoA + acetyl-CoA + H2O => 3-hydroxy-3-methylglutaryl-CoA + CoA + H+  (mitochondrion)
   Genes: RHTO_02305
   Rhea 10188; KEGG R01978; MetaNetX MNXR100660;MNXR107257
   Note: Included by getModelFromHomology

5. hydroxymethylglutaryl-CoA lyase (y300050), EC 4.1.3.4
   3-hydroxy-3-methylglutaryl-CoA => acetoacetate + acetyl-CoA  (mitochondrion)
   Genes: RHTO_00006
   Evidence: PMID 1099, 051946
   Rhea 24404; KEGG R01360; MetaNetX MNXR100662;MNXR106950
   Note: Included by getModelFromHomology

6. succinyl-CoA:acetoacetate CoA-transferase (y300059), EC 2.8.3.5
   acetoacetate + succinyl-CoA => acetoacetyl-CoA + succinate  (mitochondrion)
   Genes: RHTO_06125
   Rhea 25480; KEGG R00410; MetaNetX MNXR102148
   Note: Included by getModelFromHomology

7. succinyl-CoA:acetoacetate CoA-transferase (reversible) (y300059_REV), EC 2.8.3.5
   acetoacetyl-CoA + succinate => acetoacetate + succinyl-CoA  (mitochondrion)
   Genes: RHTO_06125
   Rhea 25480; KEGG R00410; MetaNetX MNXR102148
   Note: Included by getModelFromHomology

Genes: RHTO_02048, RHTO_02305, RHTO_00006, RHTO_06125